Carotenoid biosynthesis in Liberibacter crescens (strain BT-1)
Subsystem of Path2Models BMID000000142436, a genome-scale metabolic model of Liberibacter crescens (strain BT-1). It holds 3 reactions and 1 gene.
The model assigns no subsystems; reactions are grouped by the KEGG pathway of their KEGG reaction, so a group may be only a fragment of its pathway. Arrows are two-way because the pipeline did not curate directions.

- 2 Geranylgeranyl diphosphate ⇌ diphosphate(3-) + (1R,2R,3R)-prephytoene diphosphate in the intracellular. Geranylgeranyl-diphosphate:geranylgeranyl-diphosphate geranylgeranyltransferase (EC 2.5.1.32, 2.5.1.99), encoded by B488_06430. KEGG R02065.
- diphosphate(3-) + 15-cis-phytoene ⇌ (1R,2R,3R)-prephytoene diphosphate in the intracellular. prephytoene diphosphate:geranylgeranyl-diphosphate geranylgeranyltransferase (EC 2.5.1.32), encoded by B488_06430. KEGG R04218.
- diphosphate(3-) + all-trans-phytoene ⇌ (1R,2R,3R)-prephytoene diphosphate in the intracellular. prephytoene diphosphate:geranylgeranyl-diphosphate geranylgeranyltransferase (EC 2.5.1.32, 2.5.1.99), encoded by B488_06430. KEGG R07270.